Metabolic pathways - Eggerthella guodeyinii (part 4 of 5)
KEGG pathway egd01100
Organism: Eggerthella guodeyinii (Prokaryotes > Bacteria > Actinomycetota > Eggerthella)
Genes are placed on KEGG's reference pathway by orthology. The organism may not use every step.

[Further reactions]
* Thiamine <=> Thiamin diphosphate. ATP + Thiamine <=> AMP + Thiamin diphosphate (R00619, EC 2.7.6.2). Catalysed by thiamine pyrophosphokinase: GS424_011760.
* 2-trans,6-trans-Farnesal <=> Farnesoic acid. 2-trans,6-trans-Farnesal + NAD+ + H2O <=> Farnesoic acid + NADH + H+ (R08146, EC 1.2.1.3). Catalysed by aldehyde dehydrogenase (NAD+): GS424_010415, GS424_014250, GS424_015140.
* Dethiobiotin <=> Biotin. Dethiobiotin + Sulfur donor + 2 S-Adenosyl-L-methionine + 2 e- + 2 H+ <=> Biotin + 2 L-Methionine + 2 5'-Deoxyadenosine (R01078, EC 2.8.1.6). Catalysed by biotin synthase: GS424_016225.
* 7,8-Dihydroneopterin 3'-triphosphate <=> 6-Pyruvoyltetrahydropterin. 7,8-Dihydroneopterin 3'-triphosphate <=> 6-Pyruvoyltetrahydropterin + Triphosphate (R04286, EC 4.2.3.12). Catalysed by 6-pyruvoyltetrahydropterin/6-carboxytetrahydropterin synthase: GS424_001865.
* Ammonia <=> L-Glutamine. ATP + L-Glutamate + Ammonia <=> ADP + Orthophosphate + L-Glutamine (R00253, EC 6.3.1.2). Catalysed by glutamine synthetase: GS424_002055, GS424_011465.
* Indoleglycerol phosphate <=> L-Tryptophan. L-Serine + Indoleglycerol phosphate <=> L-Tryptophan + D-Glyceraldehyde 3-phosphate + H2O (R02722, EC 4.2.1.20). Catalysed by tryptophan synthase beta chain: GS424_006365.
* (2R)-3-Sulfolactate <=> 3-Sulfopyruvate. (2R)-3-Sulfolactate + NAD+ <=> 3-Sulfopyruvate + NADH + H+ (R07136, EC 1.1.1.37). Catalysed by malate dehydrogenase: mdh.
* L-Tyrosine <=> 3-(4-Hydroxyphenyl)pyruvate. L-Tyrosine + 2-Oxoglutarate <=> 3-(4-Hydroxyphenyl)pyruvate + L-Glutamate (R00734, EC 2.6.1.1, 2.6.1.9). Catalysed by histidinol-phosphate aminotransferase: hisC; aspartate aminotransferase: GS424_001015.
* L-Aspartate <=> beta-Alanine. L-Aspartate <=> beta-Alanine + CO2 (R00489, EC 4.1.1.15). Catalysed by glutamate decarboxylase: GS424_000815.
* GTP <=> (8S)-3',8-Cyclo-7,8-dihydroguanosine 5'-triphosphate. GTP + S-Adenosyl-L-methionine + Reduced acceptor <=> (8S)-3',8-Cyclo-7,8-dihydroguanosine 5'-triphosphate + 5'-Deoxyadenosine + L-Methionine + Acceptor (R09394, EC 4.1.99.22). Catalysed by GTP 3',8-cyclase: moaA (GS424_004655).
* (8S)-3',8-Cyclo-7,8-dihydroguanosine 5'-triphosphate <=> Precursor Z. (8S)-3',8-Cyclo-7,8-dihydroguanosine 5'-triphosphate + H2O <=> Precursor Z + Diphosphate (R11372, EC 4.6.1.17). Catalysed by cyclic pyranopterin monophosphate synthase: moaC (GS424_004660).
* Adenylated molybdopterin <=> Molybdoenzyme molybdenum cofactor. Adenylated molybdopterin + Molybdate <=> Molybdoenzyme molybdenum cofactor + AMP + H2O (R09735, EC 2.10.1.1). Catalysed by molybdopterin molybdotransferase: GS424_005715, GS424_015910, GS424_016230.
* L-Serine <=> Pyruvate. L-Serine <=> Pyruvate + Ammonia (R00220, EC 4.3.1.17). Catalysed by L-serine dehydratase: sdaAA (GS424_012515).
* 3-Aminopropanal <=> beta-Alanine. 3-Aminopropanal + NAD+ + H2O <=> beta-Alanine + NADH + H+ (R00904, EC 1.2.1.3). Catalysed by aldehyde dehydrogenase (NAD+): GS424_010415, GS424_014250, GS424_015140.
* L-Glutamate + L-Cysteine <=> gamma-L-Glutamyl-L-cysteine. ATP + L-Glutamate + L-Cysteine <=> ADP + Orthophosphate + gamma-L-Glutamyl-L-cysteine (R00894, EC 6.3.2.2). Catalysed by glutamate---cysteine ligase: GS424_013335.
* N4-Acetylaminobutanal <=> 4-Acetamidobutanoate. N4-Acetylaminobutanal + NAD+ + H2O <=> 4-Acetamidobutanoate + NADH + H+ (R05050, EC 1.2.1.3). Catalysed by aldehyde dehydrogenase (NAD+): GS424_010415, GS424_014250, GS424_015140.
* L-Arginine <=> Guanidinoacetate. L-Arginine + Glycine <=> L-Ornithine + Guanidinoacetate (R00565, EC 2.1.4.1). Catalysed by glycine amidinotransferase: GS424_000785, GS424_005950.
* 2,5-Dioxopentanoate <=> 2-Oxoglutarate. 2,5-Dioxopentanoate + NADP+ + H2O <=> 2-Oxoglutarate + NADPH + H+ (R00264, EC 1.2.1.3). Catalysed by aldehyde dehydrogenase (NAD+): GS424_010415, GS424_014250, GS424_015140.
* (S)-1-Pyrroline-5-carboxylate <=> L-Proline. L-Proline + NAD+ <=> (S)-1-Pyrroline-5-carboxylate + NADH + H+ (R01248, EC 1.5.1.2). Catalysed by pyrroline-5-carboxylate reductase: proC.
* Prephenate <=> Phenylpyruvate. Prephenate <=> Phenylpyruvate + H2O + CO2 (R01373, EC 4.2.1.51). Catalysed by prephenate dehydratase: pheA (GS424_006735).
* Phenylpyruvate <=> L-Phenylalanine. L-Phenylalanine + 2-Oxoglutarate <=> Phenylpyruvate + L-Glutamate (R00694, EC 2.6.1.1, 2.6.1.9). Catalysed by histidinol-phosphate aminotransferase: hisC; aspartate aminotransferase: GS424_001015.
* Prephenate <=> 3-(4-Hydroxyphenyl)pyruvate. Prephenate + NAD+ <=> 3-(4-Hydroxyphenyl)pyruvate + CO2 + NADH + H+ (R01728, EC 1.3.1.12). Catalysed by prephenate dehydrogenase: GS424_007090.
* L-Glutamate <=> 4-Aminobutanoate. L-Glutamate <=> 4-Aminobutanoate + CO2 (R00261, EC 4.1.1.15). Catalysed by glutamate decarboxylase: GS424_000815.
* Phosphatidate <=> CDP-diacylglycerol. CTP + Phosphatidate <=> Diphosphate + CDP-diacylglycerol (R01799, EC 2.7.7.41). Catalysed by phosphatidate cytidylyltransferase: GS424_014215.
* Fe-coproporphyrin III <=> Heme. Fe-coproporphyrin III + 2 S-Adenosyl-L-methionine <=> Heme + 2 CO2 + 2 5'-Deoxyadenosine + 2 L-Methionine (R12002, EC 1.3.98.6). Catalysed by AdoMet-dependent heme synthase: nirJ2 (GS424_011800).
* L-Arogenate <=> L-Phenylalanine. L-Arogenate <=> L-Phenylalanine + H2O + CO2 (R00691, EC 4.2.1.51). Catalysed by prephenate dehydratase: pheA.
* UDP-2-acetamido-4-dehydro-2,6-dideoxyglucose <=> UDP-2-acetamido-4-amino-2,4,6-trideoxy-D-galactose. UDP-2-acetamido-4-dehydro-2,6-dideoxyglucose + L-Glutamate <=> UDP-2-acetamido-4-amino-2,4,6-trideoxy-D-galactose + 2-Oxoglutarate (R13442, EC 2.6.1.-). Catalysed by UDP-4-amino-4,6-dideoxy-N-acetyl-beta-L-altrosamine / UDP-2-acetamido-4-dehydro-2,6-dideoxyglucose transaminase: GS424_011495.
* UDP-N-acetyl-alpha-D-glucosamine <=> UDP-N-acetyl-D-mannosamine (R00420, EC 5.1.3.14). Catalysed by UDP-N-acetylglucosamine 2-epimerase (non-hydrolysing): wecB (GS424_008615).
* Ubiquinone + NADH + H+ => Ubiquinol + NAD+. Ubiquinone + NADH + H+ + 4 H+ <=> Ubiquinol + NAD+ + 4 H+ (R11945, EC 7.1.1.2). Catalysed by NADH-quinone oxidoreductase subunit C: GS424_008815.
* D-Ribose 5-phosphate <=> 5-Phospho-alpha-D-ribose 1-diphosphate. ATP + D-Ribose 5-phosphate <=> AMP + 5-Phospho-alpha-D-ribose 1-diphosphate (R01049, EC 2.7.6.1). Catalysed by ribose-phosphate pyrophosphokinase: GS424_015740.
* D-Ribose 5-phosphate + D-Glyceraldehyde 3-phosphate + L-Glutamine <=> Pyridoxal phosphate. D-Ribose 5-phosphate + D-Glyceraldehyde 3-phosphate + L-Glutamine <=> Pyridoxal phosphate + L-Glutamate + 3 H2O + Orthophosphate (R10089, EC 4.3.3.6). Catalysed by pyridoxal 5'-phosphate synthase pdxS subunit: pdxS (GS424_005655); pyridoxal 5'-phosphate synthase pdxT subunit: pdxT (GS424_005660).
* Presqualene diphosphate <=> 4,4'-Diapophytoene. Presqualene diphosphate <=> 4,4'-Diapophytoene + Diphosphate (R09793, EC 2.5.1.96). Catalysed by 4,4'-diapophytoene synthase: GS424_012835.
* Malonyl-[acyl-carrier protein] + Hexadecanoyl-[acp] <=> 3-Oxostearoyl-[acp]. Hexadecanoyl-[acp] + Malonyl-[acyl-carrier protein] <=> 3-Oxostearoyl-[acp] + Acyl-carrier protein + CO2 (R07762, EC 2.3.1.179). Catalysed by 3-oxoacyl-[acyl-carrier-protein] synthase II: fabF.
* 3-Oxostearoyl-[acp] <=> (3R)-3-Hydroxyoctadecanoyl-[acyl-carrier protein]. 3-Oxostearoyl-[acp] + NADPH + H+ <=> (3R)-3-Hydroxyoctadecanoyl-[acyl-carrier protein] + NADP+ (R07763, EC 1.1.1.100). Catalysed by 3-oxoacyl-[acyl-carrier protein] reductase: fabG.
* (3R)-3-Hydroxyoctadecanoyl-[acyl-carrier protein] <=> (2E)-Octadecenoyl-[acp]. (3R)-3-Hydroxyoctadecanoyl-[acyl-carrier protein] <=> (2E)-Octadecenoyl-[acp] + H2O (R07764, EC 2.3.1.-, 4.2.1.-). Catalysed by 3-hydroxyacyl-[acyl-carrier-protein] dehydratase: fabZ.
* (2E)-Octadecenoyl-[acp] <=> Octadecanoyl-[acyl-carrier protein]. (2E)-Octadecenoyl-[acp] + NADH + H+ <=> Octadecanoyl-[acyl-carrier protein] + NAD+ (R07765, EC 1.3.1.9). Catalysed by enoyl-[acyl-carrier protein] reductase II: GS424_011325.
* Retinol <=> Retinal. Retinol + NAD+ <=> Retinal + NADH + H+ (R02124, EC 1.1.1.1). Catalysed by alcohol dehydrogenase: GS424_014245.
* CoA <=> Acyl-carrier protein. CoA + Apo-[acyl-carrier protein] <=> Adenosine 3',5'-bisphosphate + Acyl-carrier protein (R01625, EC 2.7.8.7). Catalysed by holo-[acyl-carrier protein] synthase: acpS (GS424_004570).
* Propanoyl-CoA <=> Propanoyl phosphate. Propanoyl-CoA + Orthophosphate <=> Propanoyl phosphate + CoA (R00921, EC 2.3.1.8). Catalysed by phosphate acetyltransferase: pta.
* L-Glutamate <=> L-Glutamine. L-Glutamine + H2O <=> L-Glutamate + Ammonia (R00256, EC 6.3.5.5). Catalysed by carbamoyl-phosphate synthase large subunit: carB; carbamoyl-phosphate synthase small subunit: carA.
* L-Glutamate <=> D-Glutamate (R00260, EC 5.1.1.3). Catalysed by glutamate racemase: GS424_011130.
* 2-Oxoglutarate <=> L-Glutamate. 2 L-Glutamate + NADP+ <=> L-Glutamine + 2-Oxoglutarate + NADPH + H+ (R00114, EC 1.4.1.13). Catalysed by glutamate synthase (NADPH) small chain: gltA.
* (4R)-4-Hydroxy-2-oxoglutarate <=> L-erythro-4-Hydroxyglutamate. L-erythro-4-Hydroxyglutamate + 2-Oxoglutarate <=> (4R)-4-Hydroxy-2-oxoglutarate + L-Glutamate (R05052, EC 2.6.1.1). Catalysed by aspartate aminotransferase: GS424_001015.
* Pyridoxine <=> Pyridoxine phosphate. ATP + Pyridoxine <=> ADP + Pyridoxine phosphate (R01909, EC 2.7.1.35). Catalysed by pyridoxine kinase: GS424_017160.
* Glycine <=> L-Threonine. L-Threonine <=> Glycine + Acetaldehyde (R00751, EC 4.1.2.48). Catalysed by threonine aldolase: GS424_016870.
* Ammonia <=> Hydroxylamine. Ammonia + NAD+ + H2O <=> Hydroxylamine + NADH + H+ (R00143, EC 1.7.99.1). Catalysed by hydroxylamine reductase: hcp (GS424_001220).
* Ammonia <=> Carbamoyl phosphate. ATP + Ammonia + HCO3- <=> ADP + Carbamoyl phosphate + H2O (R00150, EC 2.7.2.2). Catalysed by carbamate kinase: arcC (GS424_011050), arcC (GS424_013645), arcC (GS424_013710).
* Acetate <=> Acetyl adenylate. ATP + Acetate <=> Diphosphate + Acetyl adenylate (R00316, EC 6.2.1.1). Catalysed by acetyl-CoA synthetase: GS424_009705, GS424_009740.
* Acetyl adenylate <=> Acetyl-CoA. Acetyl adenylate + CoA <=> AMP + Acetyl-CoA (R00236, EC 6.2.1.1). Catalysed by acetyl-CoA synthetase: GS424_009705, GS424_009740.
* Acetaldehyde <=> Acetate. Acetaldehyde + NAD+ + H2O <=> Acetate + NADH + H+ (R00710, EC 1.2.1.3). Catalysed by aldehyde dehydrogenase (NAD+): GS424_010415, GS424_014250, GS424_015140.
* Acetaldehyde <=> Phosphonoacetaldehyde. Phosphonoacetaldehyde + H2O <=> Acetaldehyde + Orthophosphate (R00747, EC 3.11.1.1). Catalysed by phosphonoacetaldehyde hydrolase: GS424_013170.
* Methylphosphonate <=> alpha-D-Ribose 1-methylphosphonate 5-triphosphate. ATP + Methylphosphonate <=> alpha-D-Ribose 1-methylphosphonate 5-triphosphate + Adenine (R10185, EC 2.7.8.37). Catalysed by alpha-D-ribose 1-methylphosphonate 5-triphosphate synthase subunit PhnL: GS424_001320; alpha-D-ribose 1-methylphosphonate 5-triphosphate synthase subunit PhnI: GS424_001300; alpha-D-ribose 1-methylphosphonate 5-triphosphate synthase subunit PhnH: phnH (GS424_001295); alpha-D-ribose 1-methylphosphonate 5-triphosphate synthase subunit PhnG: phnG (GS424_001290).
* alpha-D-Ribose 1-methylphosphonate 5-triphosphate <=> alpha-D-Ribose 1-methylphosphonate 5-phosphate. alpha-D-Ribose 1-methylphosphonate 5-triphosphate + H2O <=> alpha-D-Ribose 1-methylphosphonate 5-phosphate + Diphosphate (R10186, EC 3.6.1.63). Catalysed by alpha-D-ribose 1-methylphosphonate 5-triphosphate diphosphatase: GS424_001315.
* alpha-D-Ribose 1-methylphosphonate 5-phosphate <=> alpha-D-Ribose 1,2-cyclic phosphate 5-phosphate. alpha-D-Ribose 1-methylphosphonate 5-phosphate + S-Adenosyl-L-methionine + Reduced acceptor <=> alpha-D-Ribose 1,2-cyclic phosphate 5-phosphate + Methane + L-Methionine + 5'-Deoxyadenosine + Acceptor (R10204, EC 4.7.1.1). Catalysed by alpha-D-ribose 1-methylphosphonate 5-phosphate C-P lyase: GS424_001305.
* Pyruvate <=> (S)-Lactate. (S)-Lactate + NAD+ <=> Pyruvate + NADH + H+ (R00703, EC 1.1.1.27). Catalysed by L-lactate dehydrogenase: GS424_012755.
* Pyruvate <=> L-Cysteine. L-Cysteine + H2O <=> Hydrogen sulfide + Pyruvate + Ammonia (R00782, EC 4.4.1.13). Catalysed by cysteine-S-conjugate beta-lyase: GS424_008685.
* L-Cystine <=> Thiocysteine. L-Cystine + H2O <=> Pyruvate + Ammonia + Thiocysteine (R02408, EC 4.4.1.13). Catalysed by cysteine-S-conjugate beta-lyase: GS424_008685.
* L-Cysteate <=> 3-Sulfopyruvate. L-Cysteate + 2-Oxoglutarate <=> 3-Sulfopyruvate + L-Glutamate (R02433, EC 2.6.1.1). Catalysed by aspartate aminotransferase: GS424_001015.
* D-Alanine <=> D-Alanyl-D-alanine. ATP + 2 D-Alanine <=> ADP + Orthophosphate + D-Alanyl-D-alanine (R01150, EC 6.3.2.4). Catalysed by D-alanine-D-alanine ligase: GS424_017125, GS424_017760.
* D-Alanine <=> O-D-Alanyl-poly(ribitol phosphate). ATP + D-Alanine + Poly(ribitol phosphate) <=> AMP + Diphosphate + O-D-Alanyl-poly(ribitol phosphate) (R02718, EC 6.1.1.13). Catalysed by D-alanine--poly(phosphoribitol) ligase subunit 1: dltA (GS424_010170); D-alanine--poly(phosphoribitol) ligase subunit 2: dltC (GS424_010160).
* 3-Sulfinylpyruvate <=> 3-Sulfino-L-alanine. 3-Sulfino-L-alanine + 2-Oxoglutarate <=> 3-Sulfinylpyruvate + L-Glutamate (R02619, EC 2.6.1.1). Catalysed by aspartate aminotransferase: GS424_001015.
* L-Cysteine + [Enzyme]-cysteine <=> [Enzyme]-S-sulfanylcysteine. [Enzyme]-cysteine + L-Cysteine <=> [Enzyme]-S-sulfanylcysteine + L-Alanine (R07460, EC 2.8.1.7). Catalysed by cysteine desulfurase: GS424_007165.
* 3-Sulfino-L-alanine <=> Hypotaurine. 3-Sulfino-L-alanine <=> Hypotaurine + CO2 (R02466, EC 4.1.1.15). Catalysed by glutamate decarboxylase: GS424_000815.
* Taurine <=> L-Cysteate. L-Cysteate <=> Taurine + CO2 (R01682, EC 4.1.1.15). Catalysed by glutamate decarboxylase: GS424_000815.
* Mercaptopyruvate <=> L-Cysteine. L-Cysteine + 2-Oxoglutarate <=> Mercaptopyruvate + Glutamate (R00896, EC 2.6.1.1). Catalysed by aspartate aminotransferase: GS424_001015.
* Phosphoenolpyruvate <=> Pyruvate. Nucleoside triphosphate + Pyruvate <=> NDP + Phosphoenolpyruvate (R02320, EC 2.7.1.40). Catalysed by pyruvate kinase: pyk.
* Oxaloacetate <=> Pyruvate. Oxaloacetate + 2 Sodium cation <=> Pyruvate + CO2 + 2 Sodium cation (R12212, EC 7.2.4.2). Catalysed by oxaloacetate decarboxylase (Na+ extruding) subunit alpha: accB (GS424_014660).
* L-Threonine O-3-phosphate <=> D-1-Aminopropan-2-ol O-phosphate. L-Threonine O-3-phosphate <=> D-1-Aminopropan-2-ol O-phosphate + CO2 (R06530, EC 4.1.1.81). Catalysed by threonine-phosphate decarboxylase: GS424_009000.
* Glyoxylate <=> Glycolate. Glycolate + NAD+ <=> Glyoxylate + NADH + H+ (R00717, EC 1.1.1.29). Catalysed by glycerate dehydrogenase: GS424_014850.
* 5'-Methylthioadenosine <=> 5'-S-Methyl-5'-thioinosine. 5'-Methylthioadenosine + H2O <=> 5'-S-Methyl-5'-thioinosine + Ammonia (R09660, EC 3.5.4.31). Catalysed by 5-methylthioadenosine/S-adenosylhomocysteine deaminase: GS424_004395.
* (S)-Methylmalonate semialdehyde <=> Methylmalonate. (S)-Methylmalonate semialdehyde + NAD+ + H2O <=> Methylmalonate + NADH + H+ (R03869, EC 1.2.1.3). Catalysed by aldehyde dehydrogenase (NAD+): GS424_010415, GS424_014250, GS424_015140.
* 2-Phenylacetamide <=> Phenylacetic acid. 2-Phenylacetamide + H2O <=> Phenylacetic acid + Ammonia (R02540, EC 3.5.1.4). Catalysed by amidase: GS424_016875, GS424_017175.
* D-Fructose 1,6-bisphosphate <=> 6-Deoxy-5-ketofructose 1-phosphate. Methylglyoxal + D-Fructose 1,6-bisphosphate <=> D-Glyceraldehyde 3-phosphate + 6-Deoxy-5-ketofructose 1-phosphate (R10049, EC 2.2.1.11). Catalysed by fructose-bisphosphate aldolase / 6-deoxy-5-ketofructose 1-phosphate synthase: GS424_017090.
* D-Fructose 6-phosphate <=> D-Fructose 1,6-bisphosphate. Diphosphate + D-Fructose 6-phosphate <=> Orthophosphate + D-Fructose 1,6-bisphosphate (R00764, EC 2.7.1.90). Catalysed by ATP-dependent phosphofructokinase / diphosphate-dependent phosphofructokinase: GS424_015595.
* GTP <=> Guanosine 3'-diphosphate 5'-triphosphate. ATP + GTP <=> AMP + Guanosine 3'-diphosphate 5'-triphosphate (R00429, EC 2.7.6.5). Catalysed by GTP diphosphokinase / guanosine-3',5'-bis(diphosphate) 3'-diphosphatase: GS424_015435; GTP pyrophosphokinase: GS424_001245.
* Guanosine 3'-diphosphate 5'-triphosphate <=> Guanosine 3',5'-bis(diphosphate). Guanosine 3'-diphosphate 5'-triphosphate + H2O <=> Guanosine 3',5'-bis(diphosphate) + Orthophosphate (R03409, EC 3.6.1.11, 3.6.1.40). Catalysed by exopolyphosphatase / guanosine-5'-triphosphate,3'-diphosphate pyrophosphatase: GS424_003415, GS424_004160.
* Guanosine 3',5'-bis(diphosphate) <=> GDP. Guanosine 3',5'-bis(diphosphate) + H2O <=> GDP + Diphosphate (R00336, EC 3.1.7.2). Catalysed by GTP diphosphokinase / guanosine-3',5'-bis(diphosphate) 3'-diphosphatase: GS424_015435.
* GDP <=> GTP. GTP + Pyruvate <=> GDP + Phosphoenolpyruvate (R00430, EC 2.7.1.40). Catalysed by pyruvate kinase: pyk.
* Guanine <=> GMP. GMP + Diphosphate <=> Guanine + 5-Phospho-alpha-D-ribose 1-diphosphate (R01229, EC 2.4.2.22, 2.4.2.8). Catalysed by hypoxanthine phosphoribosyltransferase: hpt (GS424_016690); xanthine phosphoribosyltransferase: GS424_017025.
* Xanthine <=> Xanthosine 5'-phosphate. Xanthosine 5'-phosphate + Diphosphate <=> Xanthine + 5-Phospho-alpha-D-ribose 1-diphosphate (R02142, EC 2.4.2.22, 2.4.2.8). Catalysed by hypoxanthine phosphoribosyltransferase: hpt; xanthine phosphoribosyltransferase: GS424_017025.
* Xanthosine 5'-phosphate <=> Xanthosine. Xanthosine 5'-phosphate + H2O <=> Xanthosine + Orthophosphate (R02719, EC 3.1.3.5). Catalysed by 5'-nucleotidase / UDP-sugar diphosphatase: GS424_001100.
* Xanthosine <=> Xanthine. Xanthosine + Orthophosphate <=> Xanthine + alpha-D-Ribose 1-phosphate (R02297, EC 2.4.2.1). Catalysed by purine-nucleoside phosphorylase: GS424_010695.
* dGTP <=> dGMP. dGTP + H2O <=> dGMP + Diphosphate (R01855, EC 3.6.1.-). Catalysed by XTP/dITP diphosphohydrolase: rdgB (GS424_011125).
* dGTP <=> Deoxyguanosine. dGTP + H2O <=> Deoxyguanosine + Triphosphate (R01856, EC 3.1.5.1). Catalysed by dGTPase: GS424_007620, GS424_009795.
* Deoxyguanosine <=> dGMP. dGMP + H2O <=> Deoxyguanosine + Orthophosphate (R01968, EC 3.1.3.5). Catalysed by 5'-nucleotidase / UDP-sugar diphosphatase: GS424_001100.
* Deoxyguanosine <=> Guanine. Deoxyguanosine + Orthophosphate <=> Guanine + 2-Deoxy-D-ribose 1-phosphate (R01969, EC 2.4.2.1). Catalysed by purine-nucleoside phosphorylase: GS424_010695.
* GTP <=> dGTP. GTP + Formate <=> dGTP + CO2 + H2O (R11633, EC 1.1.98.6). Catalysed by ribonucleoside-triphosphate reductase (formate): GS424_014820, GS424_015550.
* Folinic acid <=> 5,10-Methenyltetrahydrofolate. ATP + Folinic acid + H+ <=> ADP + Orthophosphate + 5,10-Methenyltetrahydrofolate (R02301, EC 6.3.3.2). Catalysed by 5-formyltetrahydrofolate cyclo-ligase: GS424_000385.
* Tetrahydrofolate <=> 10-Formyltetrahydrofolate. L-Methionyl-tRNA + 10-Formyltetrahydrofolate <=> Tetrahydrofolate + N-Formylmethionyl-tRNA (R03940, EC 2.1.2.9). Catalysed by methionyl-tRNA formyltransferase: GS424_009760.
* Tetrahydrofolate <=> 5,10-Methenyltetrahydrofolate. 5'-Phosphoribosylglycinamide + 5,10-Methenyltetrahydrofolate + H2O <=> 5'-Phosphoribosyl-N-formylglycinamide + Tetrahydrofolate (R04326, EC 2.1.2.2). Catalysed by phosphoribosylglycinamide formyltransferase 1: GS424_004185.
* L-Methionine <=> Methanethiol. O-Acetyl-L-homoserine + Methanethiol <=> L-Methionine + Acetate (R00651, EC 2.5.1.49). Catalysed by O-acetylhomoserine (thiol)-lyase: GS424_001750.
* Hydrogen sulfide <=> Thiosulfate. Thiosulfate + Menaquinol <=> Sulfite + Hydrogen sulfide + Menaquinone (R10149, EC 1.8.5.5). Catalysed by thiosulfate reductase / polysulfide reductase chain A: GS424_002570, GS424_002595, GS424_016830.
* Sulfite <=> Sulfate. Sulfite + H2O + 2 Ferricytochrome c <=> Sulfate + 2 Ferrocytochrome c + 2 H+ (R00528, EC 1.8.2.1). Catalysed by sulfite dehydrogenase (cytochrome) subunit A: GS424_002260, GS424_004950.
* Adenosine <=> Adenine. Adenosine + Orthophosphate <=> Adenine + alpha-D-Ribose 1-phosphate (R01561, EC 2.4.2.1). Catalysed by purine-nucleoside phosphorylase: GS424_010695; purine-nucleoside/S-methyl-5'-thioadenosine phosphorylase / adenosine deaminase: GS424_011830.
* dATP <=> dADP. dATP + Pyruvate <=> dADP + Phosphoenolpyruvate (R01138, EC 2.7.1.40). Catalysed by pyruvate kinase: pyk.
* dADP <=> dAMP. ATP + dAMP <=> ADP + dADP (R01547, EC 2.7.4.3). Catalysed by adenylate kinase: GS424_012310.
* dAMP <=> Deoxyadenosine. dAMP + H2O <=> Deoxyadenosine + Orthophosphate (R02088, EC 3.1.3.5). Catalysed by 5'-nucleotidase / UDP-sugar diphosphatase: GS424_001100.
* Deoxyadenosine <=> Adenine. Deoxyadenosine + Orthophosphate <=> Adenine + 2-Deoxy-D-ribose 1-phosphate (R02557, EC 2.4.2.1). Catalysed by purine-nucleoside phosphorylase: GS424_010695.
* ATP <=> dATP. ATP + Formate <=> dATP + CO2 + H2O (R11634, EC 1.1.98.6). Catalysed by ribonucleoside-triphosphate reductase (formate): GS424_014820, GS424_015550.
* Dimethyl sulfide <=> Dimethyl sulfoxide. Dimethyl sulfide + Menaquinone + H2O <=> Dimethyl sulfoxide + Menaquinol (R09501, EC 1.8.5.3). Catalysed by dimethyl sulfoxide reductase iron-sulfur subunit: GS424_003890, GS424_003905, GS424_003965, GS424_004040, GS424_004090, GS424_004915, GS424_005405, GS424_006715, GS424_010605, GS424_012880, GS424_013455, GS424_016765; dimethyl sulfoxide reductase membrane subunit: nrfD (GS424_003895), nrfD (GS424_003910), nrfD (GS424_003970), nrfD (GS424_004045), nrfD (GS424_004095), nrfD (GS424_006720), nrfD (GS424_010600), nrfD (GS424_013450); anaerobic dimethyl sulfoxide reductase subunit A: GS424_003885, GS424_003900, GS424_003960, GS424_004035, GS424_004085, GS424_006710, GS424_010610, GS424_012875, GS424_016770, GS424_017515; anaerobic dimethyl sulfoxide reductase subunit B: dmsB (GS424_002440), dmsB (GS424_002445), GS424_002660, GS424_002665, GS424_013750, dmsB (GS424_015470).
* Cob(I)yrinate a,c diamide <=> Adenosyl cobyrinate a,c diamide. Cob(I)yrinate a,c diamide + ATP <=> Adenosyl cobyrinate a,c diamide + Triphosphate (R05220, EC 2.5.1.17). Catalysed by cob(I)alamin adenosyltransferase: GS424_004975.
* Hypoxanthine <=> Adenine. Adenine + H2O <=> Hypoxanthine + Ammonia (R01244, EC 3.5.4.2). Catalysed by adenine deaminase: ade (GS424_011250).
* Hypoxanthine <=> Deoxyinosine. Deoxyinosine + Orthophosphate <=> Hypoxanthine + 2-Deoxy-D-ribose 1-phosphate (R02748, EC 2.4.2.1). Catalysed by purine-nucleoside phosphorylase: GS424_010695.
* IMP <=> Hypoxanthine. IMP + Diphosphate <=> Hypoxanthine + 5-Phospho-alpha-D-ribose 1-diphosphate (R01132, EC 2.4.2.8). Catalysed by hypoxanthine phosphoribosyltransferase: hpt.
* Dimethylallyl diphosphate <=> tRNA containing 6-isopentenyladenosine. Dimethylallyl diphosphate + tRNA adenine <=> Diphosphate + tRNA containing 6-isopentenyladenosine (R01122, EC 2.5.1.75). Catalysed by tRNA dimethylallyltransferase: miaA (GS424_008475).
* 3-Methyl-2-oxobutanoic acid <=> L-Valine. L-Valine + Pyruvate <=> 3-Methyl-2-oxobutanoic acid + L-Alanine (R01215, EC 2.6.1.66). Catalysed by alanine-synthesizing transaminase: GS424_009250.
* 2-Oxobutanoate <=> Propanoyl-CoA. 2 Oxidized ferredoxin + 2-Oxobutanoate + CoA <=> 2 Reduced ferredoxin + Propanoyl-CoA + CO2 + 2 H+ (R01199, EC 1.2.7.1). Catalysed by pyruvate ferredoxin oxidoreductase alpha subunit: porA; pyruvate ferredoxin oxidoreductase beta subunit: GS424_002415; pyruvate ferredoxin oxidoreductase gamma subunit: GS424_002405.
* D-Fructose 1-phosphate <=> Glycerone phosphate. D-Fructose 1-phosphate <=> Glycerone phosphate + D-Glyceraldehyde (R02568, EC 4.1.2.13). Catalysed by fructose-bisphosphate aldolase, class II: GS424_006390; fructose-bisphosphate aldolase / 6-deoxy-5-ketofructose 1-phosphate synthase: GS424_017090.
* D-Fructose 1-phosphate <=> 6-Deoxy-5-ketofructose 1-phosphate. Methylglyoxal + D-Fructose 1-phosphate <=> D-Glyceraldehyde + 6-Deoxy-5-ketofructose 1-phosphate (R10050, EC 2.2.1.11). Catalysed by fructose-bisphosphate aldolase / 6-deoxy-5-ketofructose 1-phosphate synthase: GS424_017090.
* CTP <=> CMP. CTP + H2O <=> CMP + Diphosphate (R00515, EC 3.6.1.-). Catalysed by nucleoside triphosphate pyrophosphatase: maf (GS424_016695).
* CMP <=> Cytidine. CMP + H2O <=> Cytidine + Orthophosphate (R00511, EC 3.1.3.5). Catalysed by 5'-nucleotidase / UDP-sugar diphosphatase: GS424_001100.
* CDP <=> CMP. ATP + CMP <=> ADP + CDP (R00512, EC 2.7.4.25). Catalysed by CMP/dCMP kinase: GS424_007100.
* dCTP <=> dUTP. dCTP + H2O <=> dUTP + Ammonia (R02325, EC 3.5.4.13). Catalysed by dCTP deaminase: dcd (GS424_006550).
* dUDP <=> dUMP. ATP + dUMP <=> ADP + dUDP (R02098, EC 2.7.4.9). Catalysed by dTMP kinase: tmk, GS424_014010.
* dUMP <=> dCMP. dCMP + H2O <=> dUMP + Ammonia (R01663, EC 3.5.4.12). Catalysed by dCMP deaminase: GS424_005090.
* dUTP <=> UTP. UTP + Formate <=> dUTP + CO2 + H2O (R11635, EC 1.1.98.6). Catalysed by ribonucleoside-triphosphate reductase (formate): GS424_014820, GS424_015550.
* CTP <=> dCTP. CTP + Formate <=> dCTP + CO2 + H2O (R11636, EC 1.1.98.6). Catalysed by ribonucleoside-triphosphate reductase (formate): GS424_014820, GS424_015550.
* L-Serine <=> Dehydroalanine. L-Serine <=> Dehydroalanine + H2O (R00590, EC 4.3.1.17). Catalysed by L-serine dehydratase: sdaAA.
* L-Serine <=> 5,10-Methylenetetrahydromethanopterin. L-Serine + 5,6,7,8-Tetrahydromethanopterin <=> 5,10-Methylenetetrahydromethanopterin + Glycine + H2O (R09099, EC 2.1.2.1). Catalysed by glycine hydroxymethyltransferase: GS424_005080.
* N-Acetyl-D-glucosamine <=> N-Acetyl-D-mannosamine (R01207, EC 5.1.3.8). Catalysed by N-acylglucosamine 2-epimerase: GS424_012275.
* Chitobiose <=> N-Acetyl-D-glucosamine. Chitobiose + H2O <=> 2 N-Acetyl-D-glucosamine (R00022, EC 3.2.1.52). Catalysed by beta-N-acetylhexosaminidase: GS424_015575.
* Hydroxyproline <=> L-1-Pyrroline-3-hydroxy-5-carboxylate. Hydroxyproline + NAD+ <=> L-1-Pyrroline-3-hydroxy-5-carboxylate + NADH + H+ (R03291, EC 1.5.1.2). Catalysed by pyrroline-5-carboxylate reductase: proC.
* Hydroxyproline <=> L-1-Pyrroline-3-hydroxy-5-carboxylate. Hydroxyproline + NADP+ <=> L-1-Pyrroline-3-hydroxy-5-carboxylate + NADPH + H+ (R03293, EC 1.5.1.2). Catalysed by pyrroline-5-carboxylate reductase: proC.
* UMP <=> UTP. UTP + H2O <=> UMP + Diphosphate (R00662, EC 3.6.1.-). Catalysed by nucleoside triphosphate pyrophosphatase: maf.
* UMP <=> Uridine. UMP + H2O <=> Uridine + Orthophosphate (R00963, EC 3.1.3.5). Catalysed by 5'-nucleotidase / UDP-sugar diphosphatase: GS424_001100.
* UMP <=> Uracil. UMP + Diphosphate <=> Uracil + 5-Phospho-alpha-D-ribose 1-diphosphate (R00966, EC 2.4.2.9). Catalysed by uracil phosphoribosyltransferase: upp (GS424_005085); pyrimidine operon attenuation protein / uracil phosphoribosyltransferase: pyrR (GS424_007985).
* Thiamin diphosphate <=> Thiamin monophosphate. Thiamin diphosphate + H2O <=> Thiamin monophosphate + Orthophosphate (R00615, EC 3.6.1.-). Catalysed by ribosome biogenesis GTPase / thiamine phosphate phosphatase: rsgA.
* Thiamin diphosphate <=> Thiamin triphosphate. Thiamin diphosphate + ADP <=> Thiamin triphosphate + AMP (R11319, EC 2.7.4.3). Catalysed by adenylate kinase: GS424_012310.
* Menaquinone <=> Menaquinol. Menaquinone + H+ + NADH <=> Menaquinol + NAD+ (R02964, EC 1.6.5.2). Catalysed by NAD(P)H dehydrogenase (quinone): GS424_001870.
* 2-Polyprenyl-6-methoxy-1,4-benzoquinone <=> 2-Polyprenyl-3-methyl-6-methoxy-1,4-benzoquinone. 2-Polyprenyl-6-methoxy-1,4-benzoquinone + S-Adenosyl-L-methionine <=> 2-Polyprenyl-3-methyl-6-methoxy-1,4-benzoquinone + S-Adenosyl-L-homocysteine (R08774). Catalysed by demethylmenaquinone methyltransferase / 2-methoxy-6-polyprenyl-1,4-benzoquinol methylase: GS424_016375.
* Links Ubiquinol and Ubiquinone. 2 Ubiquinol + Oxygen + 4 H+ <=> 2 Ubiquinone + 2 H2O + 4 H+ (R11325, EC 7.1.1.7). Catalysed by cytochrome bd ubiquinol oxidase subunit I: GS424_001355; cytochrome bd ubiquinol oxidase subunit II: cydB (GS424_001360).
* meso-2,6-Diaminoheptanedioate <=> UDP-N-acetylmuramoyl-L-alanyl-gamma-D-glutamyl-meso-2,6-diaminopimelate. ATP + UDP-N-acetylmuramoyl-L-alanyl-D-glutamate + meso-2,6-Diaminoheptanedioate <=> ADP + Orthophosphate + UDP-N-acetylmuramoyl-L-alanyl-gamma-D-glutamyl-meso-2,6-diaminopimelate (R02788, EC 6.3.2.13). Catalysed by UDP-N-acetylmuramoyl-L-alanyl-D-glutamate--2,6-diaminopimelate ligase: GS424_011890.
* UDP-N-acetylmuramoyl-L-alanyl-gamma-D-glutamyl-meso-2,6-diaminopimelate <=> UDP-N-acetylmuramoyl-L-alanyl-D-glutamyl-6-carboxy-L-lysyl-D-alanyl-D-alanine. ATP + UDP-N-acetylmuramoyl-L-alanyl-gamma-D-glutamyl-meso-2,6-diaminopimelate + D-Alanyl-D-alanine <=> ADP + Orthophosphate + UDP-N-acetylmuramoyl-L-alanyl-D-glutamyl-6-carboxy-L-lysyl-D-alanyl-D-alanine (R04617, EC 6.3.2.10). Catalysed by UDP-N-acetylmuramoyl-tripeptide--D-alanyl-D-alanine ligase: murF (GS424_011885).
* UDP-N-acetylmuramoyl-L-alanyl-D-glutamyl-6-carboxy-L-lysyl-D-alanyl-D-alanine <=> Undecaprenyl-diphospho-N-acetylmuramoyl-L-alanyl-D-glutamyl-meso-2,6-diaminopimeloyl-D-alanyl-D-alanine. UDP-N-acetylmuramoyl-L-alanyl-D-glutamyl-6-carboxy-L-lysyl-D-alanyl-D-alanine + di-trans,poly-cis-Undecaprenyl phosphate <=> UMP + Undecaprenyl-diphospho-N-acetylmuramoyl-L-alanyl-D-glutamyl-meso-2,6-diaminopimeloyl-D-alanyl-D-alanine (R05630, EC 2.7.8.13). Catalysed by phospho-N-acetylmuramoyl-pentapeptide-transferase: GS424_011880.
